. (ModelSEED/MicrobiomeNotebooks): Alanine, aspartate and glutamate metabolism
Organism: Parabacteroides distasonis ATCC 8503
19 reactions and 38 genes.
The model file names no subsystems; reactions are grouped by the subsystem or pathway that their identifiers have in BiGG, VMH, KEGG or MetaCyc, so a group may be only a fragment of its pathway.

1. Carbon-dioxide:ammonia ligase (ADP-forming,carbamate-phosphorylating), EC 6.3.4.16, 6.3.4.16-
   H2O + 2 ATP + CO2 + NH3 => 2 ADP + Phosphate + 3 H+ + Carbamoylphosphate  (cytosol)
   Genes: MGNFBC_02690

2. (S)-1-pyrroline-5-carboxylate:NADP+ oxidoreductase, EC 1.5.1.12
   2 H2O + NADP + 1-Pyrroline-5-carboxylate <=> NADPH + L-Glutamate + H+  (cytosol)
   Genes: MGNFBC_11660

3. L-Alanine:2-oxoglutarate aminotransferase, EC 2.6.1.2
   2-Oxoglutarate + L-Alanine <=> Pyruvate + L-Glutamate  (cytosol)
   Genes: MGNFBC_10560

4. L-Alanine:NAD+ oxidoreductase (deaminating), EC 1.4.1.1
   H2O + NAD + L-Alanine <=> NADH + NH3 + Pyruvate + H+  (cytosol)
   Genes: MGNFBC_02515 or MGNFBC_14470

5. L-Glutamate:ammonia ligase (ADP-forming), EC 6.3.1.2
   ATP + NH3 + L-Glutamate => ADP + Phosphate + L-Glutamine + H+  (cytosol)
   Genes: MGNFBC_05275 or MGNFBC_20280 or MGNFBC_01685 or MGNFBC_05275 or MGNFBC_19490 or MGNFBC_20280 or MGNFBC_01685 or MGNFBC_19490

6. L-aspartate:L-glutamine amido-ligase (AMP-forming), EC 6.3.5.4
   H2O + ATP + L-Aspartate + L-Glutamine => PPi + AMP + L-Glutamate + 2 H+ + L-Asparagine  (cytosol)
   Genes: MGNFBC_01705

7. L-Glutamate:NADP+ oxidoreductase (deaminating), EC 1.4.1.3, 1.4.1.4
   H2O + NADP + L-Glutamate <=> NADPH + NH3 + 2-Oxoglutarate + H+  (cytosol)
   Genes: MGNFBC_19655 or MGNFBC_19680 or MGNFBC_01710 or MGNFBC_01715 or MGNFBC_08170 or MGNFBC_14225 or MGNFBC_14890

8. L-Aspartate:2-oxoglutarate aminotransferase, EC 2.6.1.1
   2-Oxoglutarate + L-Aspartate <=> L-Glutamate + Oxaloacetate  (cytosol)
   Genes: MGNFBC_07190 or MGNFBC_07390 or MGNFBC_07475 or MGNFBC_07645 or MGNFBC_10560 or MGNFBC_18005 or MGNFBC_07190 or MGNFBC_06475

9. L-glutamate 1-carboxy-lyase (4-aminobutanoate-forming), EC 4.1.1.15
   L-Glutamate + H+ => CO2 + GABA  (cytosol)
   Genes: MGNFBC_04210

10. L-Glutamate:NADP+ oxidoreductase (transaminating), EC 1.4.1.13
   NADP + 2 L-Glutamate <=> NADPH + 2-Oxoglutarate + L-Glutamine + H+  (cytosol)
   Genes: (MGNFBC_01715 or MGNFBC_08170 or MGNFBC_14225 or MGNFBC_14890) and MGNFBC_01710

11. L-Glutamine amidohydrolase, EC 3.5.1.2, 3.5.1.38, 6.3.5.4
   H2O + L-Glutamine => NH3 + L-Glutamate  (cytosol)
   Genes: MGNFBC_01670 and MGNFBC_02990 and (MGNFBC_02995 or MGNFBC_17665) and (MGNFBC_04205 or MGNFBC_05090)

12. L-glutamine:D-fructose-6-phosphate isomerase (deaminating), EC 2.6.1.16
   L-Glutamine + D-fructose-6-phosphate => L-Glutamate + D-Glucosamine phosphate  (cytosol)

13. L-Asparagine amidohydrolase, EC 3.5.1.1, 3.5.1.38
   H2O + L-Asparagine => NH3 + L-Aspartate  (cytosol)
   Genes: MGNFBC_08915

14. L-Aspartic acid:oxygen oxidoreductase (deaminating), EC 1.4.3.16, 1.4.3.2
   H2O + O2 + L-Aspartate => NH3 + H2O2 + Oxaloacetate  (cytosol)
   Genes: MGNFBC_15625

15. L-Aspartate:ammonia ligase (AMP-forming), EC 6.3.1.1, 6.3.5.4
   ATP + NH3 + L-Aspartate => PPi + AMP + 2 H+ + L-Asparagine  (cytosol)
   Genes: MGNFBC_19195

16. L-aspartate 4-carboxy-lyase (L-alanine-forming), EC 4.1.1.12
   L-Aspartate + H+ => CO2 + L-Alanine  (cytosol)
   Genes: MGNFBC_05575 or MGNFBC_05580

17. L-Citrulline:L-aspartate ligase (AMP-forming), EC 6.3.4.5
   ATP + L-Aspartate + Citrulline => PPi + AMP + 2 H+ + L-Argininosuccinate  (cytosol)
   Genes: MGNFBC_00355

18. 2-(Nomega-L-arginino)succinate arginine-lyase (fumarate-forming), EC 4.3.2.1
   L-Argininosuccinate <=> L-Arginine + Fumarate  (cytosol)
   Genes: MGNFBC_19055

19. L-Aspartate ammonia-lyase, EC 3.5.1.38, 4.3.1.1
   L-Aspartate <=> NH3 + Fumarate  (cytosol)
   Genes: MGNFBC_03060